One subsystem of AGORA2 Campylobacter jejuni subsp jejuni 04199, a genome-scale metabolic model of Campylobacter jejuni subsp jejuni 04199, version 2.01: 8 reactions and 8 genes.

1. N-acetylglutamate synthase, EC 2.3.1.1
   Acetyl-CoA + L-glutamate => N-acetyl-L-glutamate(2-) + CoA + H+  (cytosol)
   Genes: 1111076.3.895_2.peg

2. Acetylornithine deacetylase, reversible, EC 3.5.1.14, 3.5.1.16
   N(2)-acetyl-L-ornithine + H2O <=> Acetate + Ornithine  (cytosol)
   Genes: 1111076.3.897_8.peg

3. Glycine Amidinotransferase, Cytosolic, EC 2.1.4.1
   L-arginine + Glycine <=> guanidinoacetic acid + Ornithine  (cytosol)
   Genes: CJMHH5_RS05325 or WP_002851728.1

4. ornithine carbamoyltransferase, EC 2.1.3.3
   Carbamoyl phosphate + Ornithine <=> L-citrulline + H+ + phosphate  (cytosol)
   Genes: 1111076.3.276_21.peg

5. Ornithine Decarboxylase, EC 4.1.1.17
   H+ + Ornithine => CO2 + Putrescine  (cytosol)
   Genes: WP_002858733.1 or CJMHH5_RS05165

6. Spermidine Synthase, EC 2.5.1.16
   S-Adenosylmethioninamine + Putrescine => 5-Methylthioadenosine + H+ + Spermidine  (cytosol)

7. N-acetyl-g-glutamyl-phosphate reductase, EC 1.2.1.38
   2-acetamido-5-oxopentanoate + NADP+ + phosphate <=> N-acetyl-L-gamma-glutamyl phosphate(3-) + H+ + NADPH  (cytosol)
   Genes: 1111076.3.896_5.peg

8. L-Glutamate 5-Semialdehyde Dehydratase (Spontaneous)
   L-Glutamate 5-semialdehyde => 1-Pyrroline-5-carboxylate + H2O + H+  (cytosol)

Genes: 1111076.3.895_2.peg, 1111076.3.897_8.peg, 1111076.3.896_5.peg, CJMHH5_RS05325, WP_002851728.1, 1111076.3.276_21.peg, WP_002858733.1, CJMHH5_RS05165

Subsystem: Urea cycle